Cardiolipin Biosynthesis CL(22:5(4Z,7Z,10Z,13Z,16Z)/22:5(7Z,10Z,13Z,16Z,19Z)/16:0/18:4(6Z,9Z,12Z,15Z)) (SMP0342019)

Organism: Mus musculus
Category: Metabolite Pathway / Metabolic

Description
Cardiolipin (CL) is an important component of the inner mitochondrial membrane where it constitutes about 20% of the total lipid composition. It is essential for the optimal function of numerous enzymes that are involved in mitochondrial energy metabolism (Wikipedia). Cardiolipin biosynthesis occurs mainly in the mitochondria, but there also exists an alternative synthesis route for CDP-diacylglycerol that takes place in the endoplasmic reticulum. This second route may supplement this pathway. All membrane-localized enzymes are coloured dark green in the image. First, dihydroxyacetone phosphate (or glycerone phosphate) from glycolysis is used by the cytosolic enzyme glycerol-3-phosphate dehydrogenase [NAD(+)] to synthesize sn-glycerol 3-phosphate. Second, the mitochondrial outer membrane enzyme glycerol-3-phosphate acyltransferase esterifies an acyl-group to the sn-1 position of sn-glycerol 3-phosphate to form 1-acyl-sn-glycerol 3-phosphate (lysophosphatidic acid or LPA). Third, the enzyme 1-acyl-sn-glycerol-3-phosphate acyltransferase converts LPA into phosphatidic acid (PA or 1,2-diacyl-sn-glycerol 3-phosphate) by esterifying an acyl-group to the sn-2 position of the glycerol backbone. PA is then transferred to the inner mitochondrial membrane to continue cardiolipin synthesis. Fourth, magnesium-dependent phosphatidate cytidylyltransferase catalyzes the conversion of PA into CDP-diacylglycerol. Fifth, CDP-diacylglycerol--glycerol-3-phosphate 3-phosphatidyltransferase synthesizes phosphatidylglycerophosphate (PGP). Sixth, phosphatidylglycerophosphatase and protein-tyrosine phosphatase dephosphorylates PGP to form phosphatidylglycerol (PG). Last, cardiolipin synthase catalyzes the synthesis of cardiolipin by transferring a phosphatidyl group from a second CDP-diacylglycerol to PG. It requires a divalent metal cation cofactor.

References
PMID 3027100, PMID 3755721, PMID 3015943, PMID 1721057, PMID 16682971, PMID 16141072